Path2Models BMID000000140525: Selenocompound metabolism
Organism: Klebsiella pneumoniae subsp. pneumoniae (strain ATCC 700721 / MGH 78578)
13 reactions and 16 genes.
The model assigns no subsystems; reactions are grouped by the KEGG pathway of their KEGG reaction, so a group may be only a fragment of its pathway. Arrows are two-way because the pipeline did not curate directions.

- 2 H(+) + 3 H2O + 3 NADP(+) + hydrogen selenide <=> 5 H(+) + selenous acid + 3 NADPH in the intracellular. Hydrogen selenide:NADP+ oxidoreductase (EC 1.8.1.2, 1.8.1.9), encoded by KPN_00920. KEGG R03596.
- selenic acid + AH2 <=> selenous acid + H2O + an oxidized electron acceptor in the intracellular. selenite:reduced acceptor oxidoreductase (EC 1.97.1.9), encoded by KPN_01580. KEGG R07229.
- H(+) + L-alanine zwitterion + an oxidized electron acceptor + hydrogen selenide <=> AH2 + L-selenocysteine zwitterion in the intracellular. L-selenocysteine selenide-lyase (L-alanine-forming) (EC 4.4.1.16), encoded by KPN_02137. KEGG R03599.
- H(+) + O-phosphonato-L-homoserine(2-) + L-selenocysteine zwitterion <=> H(+) + L-selenocystathionine + phosphate in the intracellular. O-phosphorylhomoserine:selenocysteine Se-(3-amino-3-carboxypropyl)transferase (EC 2.5.1.-, 2.5.1.48), encoded by KPN_04233. KEGG R04944.
- H(+) + L-selenocystathionine + succinate(2-) <=> L-selenocysteine zwitterion + O-succinyl-L-homoserinate(1-) in the intracellular. O4-succinyl-L-homoserine:L-selenocysteine Se-(3-amino-3-carboxypropyl)transferase (EC 2.5.1.48), encoded by KPN_04233. KEGG R04946.
- 2 H(+) + NH4(+) + pyruvate + selenohomocysteine <=> 2 H(+) + L-selenocystathionine + H2O in the intracellular. Selenocystathionine L-homocysteine-lyase (deaminating) (EC 4.4.1.8), encoded by KPN_01511 or KPN_03428. KEGG R04941.
- H2O + ATP + hydrogen selenide <=> H(+) + selenophosphate + AMP + phosphate in the intracellular. ATP:selenide, water phosphotransferase (EC 2.7.9.3), encoded by KPN_01207. KEGG R03595.
- H(+) + phosphate + L-selenocysteinyl-tRNA(Sec) <=> selenophosphate + L-seryl-tRNA(Sec) in the intracellular. selenophosphate:L-seryl-tRNASec selenium transferase (EC 2.9.1.1), encoded by KPN_03939 or KPN_04639. KEGG R08219.
- 2 H(+) + selenic acid + ATP <=> 2 H(+) + diphosphate(3-) + adenosine 5'-phosphoselenate in the intracellular. ATP:selenate adenylyltransferase (EC 2.7.7.4), encoded by KPN_03113 or KPN_03114. KEGG R04929.
- diphosphate(3-) + AMP + Sem-tRNA(Met) <=> L-selenomethionine + ATP + tRNA(Met) in the intracellular. Selenomethionine:tRNAMet ligase (AMP-forming) (EC 6.1.1.10), encoded by KPN_02560. KEGG R04773.
- 5 H(+) + L-selenomethionine + tetrahydropteroyltri-L-glutamate(4-) <=> 5 H(+) + selenohomocysteine + 5-methyltetrahydropteroyltri-L-glutamate(4-) in the intracellular. 5-methyltetrahydropteroyltri-L-glutamate:L-selenohomocysteine Se-methyltransferase (EC 2.1.1.13, 2.1.1.14), encoded by KPN_01615 or KPN_02152 or KPN_04325 or KPN_04399. KEGG R09365.
- H2O + Se-methyl-L-selenocysteine zwitterion <=> NH4(+) + pyruvate + methylselenol in the intracellular. Se-methyl-L-selenocysteine methaneselenol-lyase (deaminating; pyruvate-forming) (EC 4.4.1.16), encoded by KPN_02137. KEGG R09366.
- 2 H2O + 2 NADP(+) + methylselenol <=> 2 H(+) + Methylselenic acid + 2 NADPH in the intracellular. methaneselenol:NADP+ oxidoreductase (EC 1.8.1.9), encoded by KPN_00920. KEGG R09372.